purine ribonucleosides degradation in Roseicyclus elongatus
Subsystem of Roseibacterium-elongatum (paromita98/RECONSTRUCTION-OF-GENOME-SCALE-METABOLIC-MODEL), a genome-scale metabolic model of Roseicyclus elongatus. It holds 16 reactions and 4 genes.

- H2O + H+ + Adenosine → NH3 + Inosine in the cytosol. Adenosine aminohydrolase (EC 3.5.4.4), no gene assigned. KEGG R01560; MetaNetX MNXR95432.
- Phosphate + Inosine ⇌ Ribose 1-phosphate + HYXN in the cytosol. inosine:phosphate alpha-D-ribosyltransferase (EC 2.4.2.1), encoded by NZ_CP004372_1_1656373_1657062. KEGG R01863; MetaNetX MNXR103347.
- Phosphate + Deoxyinosine ⇌ HYXN + deoxyribose-1-phosphate in the cytosol. Deoxyinosine:orthophosphate ribosyltransferase (EC 2.4.2.2, 2.4.2.4), encoded by NZ_CP004372_1_1656373_1657062 or NZ_CP004372_1_3514472_3513186. KEGG R02748; MetaNetX MNXR103348.
- Phosphate + Deoxyguanosine ⇌ Guanine + deoxyribose-1-phosphate in the cytosol. Deoxyguanosine:orthophosphate ribosyltransferase (EC 2.4.2.2, 2.4.2.4), encoded by NZ_CP004372_1_1656373_1657062 or NZ_CP004372_1_3514472_3513186. KEGG R01969; MetaNetX MNXR103346.
- Phosphate + Guanosine ⇌ Ribose 1-phosphate + Guanine in the cytosol. guanosine:phosphate alpha-D-ribosyltransferase (EC 2.4.2.1), encoded by NZ_CP004372_1_1656373_1657062. KEGG R02147; MetaNetX MNXR103345.
- Ribose 1-phosphate ⇌ ribose-5-phosphate in the cytosol. D-Ribose 1,5-phosphomutase (EC 5.4.2.2, 2.7.5.1), encoded by NZ_CP004372_1_2192197_2190839 or NZ_CP004372_1_3513180_3512005. MetaNetX MNXR106810.
- Phosphate + Adenosine ⇌ Adenine + Ribose 1-phosphate in the cytosol. Adenosine:phosphate alpha-D-ribosyltransferase (EC 2.4.2.1), encoded by NZ_CP004372_1_1656373_1657062. KEGG R01561; MetaNetX MNXR103343.
- Phosphate + Deoxyadenosine ⇌ Adenine + deoxyribose-1-phosphate in the cytosol. Deoxyadenosine:orthophosphate ribosyltransferase (EC 2.4.2.1), encoded by NZ_CP004372_1_1656373_1657062. KEGG R02557; MetaNetX MNXR103344.
- Phosphate + Deoxyuridine ⇌ Uracil + deoxyribose-1-phosphate in the cytosol. deoxyuridine:orthophosphate 2-deoxy-D-ribosyltransferase (EC 2.4.2.2, 2.4.2.4), encoded by NZ_CP004372_1_1656373_1657062 or NZ_CP004372_1_3514472_3513186. KEGG R02484; MetaNetX MNXR97818.
- deoxyribose-1-phosphate ⇌ deoxyribose-5-phosphate in the cytosol. 2-Deoxy-D-ribose 1-phosphate 1,5-phosphomutase (EC 5.4.2.7, 2.7.5.6), encoded by NZ_CP004372_1_3513180_3512005. KEGG R02749; MetaNetX MNXR103116.
- Phosphate + Nebularine ⇌ Ribose 1-phosphate + Purine in the cytosol. purine-nucleoside:phosphate ribosyltransferase (EC 2.4.2.1), encoded by NZ_CP004372_1_1656373_1657062. KEGG R08368; MetaNetX MNXR103350.
- Ribose 1-phosphate ⇌ alpha-D-Ribose 5-phosphate in the cytosol. D-Ribose 1,5-phosphomutase (EC 5.4.2.2, 2.7.5.1), encoded by NZ_CP004372_1_2192197_2190839 or NZ_CP004372_1_3513180_3512005.
- Phosphate + N-Ribosylnicotinamide → H+ + Nicotinamide + Ribose 1-phosphate in the cytosol. N-Ribosylnicotinamide:orthophosphate ribosyltransferase (EC 2.4.2.1), encoded by NZ_CP004372_1_1656373_1657062. KEGG R02294; MetaNetX MNXR103048.
- Phosphate + Nicotinate D-ribonucleoside → H+ + Ribose 1-phosphate + Niacin in the cytosol. Nicotinate D-ribonucleoside:orthophosphate ribosyltransferase (EC 2.4.2.1), encoded by NZ_CP004372_1_1656373_1657062. KEGG R02295; MetaNetX MNXR102011.
- Phosphate + Xanthosine → Ribose 1-phosphate + XAN in the cytosol. Xanthosine:orthophosphate ribosyltransferase (EC 2.4.2.1), encoded by NZ_CP004372_1_1656373_1657062. KEGG R02297; MetaNetX MNXR103349.
- H2O + H+ + Deoxyadenosine → NH3 + Deoxyinosine in the cytosol. Deoxyadenosine aminohydrolase (EC 3.5.4.4), no gene assigned. KEGG R02556; MetaNetX MNXR97076.

Genes: NZ_CP004372_1_2192197_2190839, NZ_CP004372_1_3513180_3512005, NZ_CP004372_1_1656373_1657062, NZ_CP004372_1_3514472_3513186